One subsystem of Path2Models BMID000000140431, a genome-scale metabolic model of Hydrogenobaculum sp. SN: 3 reactions and 1 gene.
The model assigns no subsystems; reactions are grouped by the KEGG pathway of their KEGG reaction, so a group may be only a fragment of its pathway. Arrows are two-way because the pipeline did not curate directions.

1. L-Valine:2-oxoglutarate aminotransferase, EC 2.6.1.42, 2.6.1.6
   3-methyl-2-oxobutanoate + L-glutamate ⇌ L-valine zwitterion + 2-oxoglutarate  (intracellular)
   Genes: HydSN_1385
   KEGG R01214

2. L-Isoleucine:2-oxoglutarate aminotransferase, EC 2.6.1.42, 2.6.1.67
   2-oxoglutarate + L-isoleucine zwitterion ⇌ (S)-3-methyl-2-oxovalerate + L-glutamate  (intracellular)
   Genes: HydSN_1385
   KEGG R02199

3. L-Leucine:2-oxoglutarate aminotransferase, EC 2.6.1.42, 2.6.1.6, 2.6.1.67
   4-methyl-2-oxopentanoate + L-glutamate ⇌ L-leucine zwitterion + 2-oxoglutarate  (intracellular)
   Genes: HydSN_1385
   KEGG R01090

Subsystem: Glucosinolate biosynthesis